Isoquinoline alkaloid biosynthesis in Vibrio fischeri (strain MJ11)
Subsystem of Path2Models BMID000000140554, a genome-scale metabolic model of Vibrio fischeri (strain MJ11). It holds 3 reactions and 4 genes.
The model assigns no subsystems; reactions are grouped by the KEGG pathway of their KEGG reaction, so a group may be only a fragment of its pathway. Arrows are two-way because the pipeline did not curate directions.

1. 4-(2-Aminoethyl)-1,2-benzenediol:oxygen oxidoreductase(deaminating)(flavin-containing), EC 1.4.3.21, 1.4.3.4, 1.4.3.6, 1.4.9.2
   H2O + dopamine + dioxygen <=> 3,4-dihydroxyphenylacetaldehyde + NH4(+) + hydrogen peroxide  (intracellular)
   Genes: VFMJ11_A1186
   KEGG R04300

2. L-Tyrosine:oxygen oxidoreductase (deaminating), EC 1.4.3.2
   H(+) + H2O + dioxygen + L-tyrosine zwitterion <=> H(+) + NH4(+) + 3-(4-hydroxyphenyl)pyruvate + hydrogen peroxide  (intracellular)
   Genes: VFMJ11_1097 or VFMJ11_1581 or VFMJ11_A0319
   KEGG R00729

3. L-tyrosine:2-oxoglutarate aminotransferase, EC 2.6.1.1, 2.6.1.5, 2.6.1.57, 2.6.1.9
   2-oxoglutarate + L-tyrosine zwitterion <=> 3-(4-hydroxyphenyl)pyruvate + L-glutamate  (intracellular)
   Genes: VFMJ11_A0319 or VFMJ11_1097 or VFMJ11_1581
   KEGG R00734

Genes: VFMJ11_A1186, VFMJ11_A0319, VFMJ11_1097, VFMJ11_1581